Cardiolipin Biosynthesis CL(16:1(9Z)/18:4(6Z,9Z,12Z,15Z)/22:5(4Z,7Z,10Z,13Z,16Z)/18:2(9Z,12Z)) (SMP0641449)

Organism: Rattus norvegicus
Category: Metabolite Pathway / Metabolic

Description:
Cardiolipin (CL) is an important component of the inner mitochondrial membrane where it constitutes about 20% of the total lipid composition. It is essential for the optimal function of numerous enzymes that are involved in mitochondrial energy metabolism (Wikipedia). Cardiolipin biosynthesis occurs mainly in the mitochondria, but there also exists an alternative synthesis route for CDP-diacylglycerol that takes place in the endoplasmic reticulum. This second route may supplement this pathway. All membrane-localized enzymes are coloured dark green in the image. First, dihydroxyacetone phosphate (or glycerone phosphate) from glycolysis is used by the cytosolic enzyme glycerol-3-phosphate dehydrogenase [NAD(+)] to synthesize sn-glycerol 3-phosphate. Second, the mitochondrial outer membrane enzyme glycerol-3-phosphate acyltransferase esterifies an acyl-group to the sn-1 position of sn-glycerol 3-phosphate to form 1-acyl-sn-glycerol 3-phosphate (lysophosphatidic acid or LPA). Third, the enzyme 1-acyl-sn-glycerol-3-phosphate acyltransferase converts LPA into phosphatidic acid (PA or 1,2-diacyl-sn-glycerol 3-phosphate) by esterifying an acyl-group to the sn-2 position of the glycerol backbone. PA is then transferred to the inner mitochondrial membrane to continue cardiolipin synthesis. Fourth, magnesium-dependent phosphatidate cytidylyltransferase catalyzes the conversion of PA into CDP-diacylglycerol. Fifth, CDP-diacylglycerol--glycerol-3-phosphate 3-phosphatidyltransferase synthesizes phosphatidylglycerophosphate (PGP). Sixth, phosphatidylglycerophosphatase and protein-tyrosine phosphatase dephosphorylates PGP to form phosphatidylglycerol (PG). Last, cardiolipin synthase catalyzes the synthesis of cardiolipin by transferring a phosphatidyl group from a second CDP-diacylglycerol to PG. It requires a divalent metal cation cofactor.

References:
PMID 15057822, PMID 22673903, PMID 15489334, PMID 15632090